partial TCA cycle (obligate autotrophs) in an organism or community that the file does not name
Subsystem of BT (cumbof/muODE), a genome-scale metabolic model of an organism or community that the file does not name. It holds 27 reactions and 5 genes.

- O2 + L-Malate => H2O2 + Oxaloacetate in the cytosol. (S)-Malate:oxygen oxidoreductase (EC 1.1.5.4), no gene assigned. KEGG R00360; MetaNetX MNXR101715.
- H2O + Acetyl-CoA + Oxaloacetate => H+ + CoA + Citrate in the cytosol. acetyl-CoA:oxaloacetate C-acetyltransferase (thioester-hydrolysing) (EC 2.3.3.3, 2.3.3.16, 2.3.3.1), no gene assigned. KEGG R00351; MetaNetX MNXR96920.
- Citrate <=> Isocitrate in the cytosol. citrate hydroxymutase (EC 4.2.1.3), encoded by CP092641_1_4822. KEGG R01324; MetaNetX MNXR95384.
- NADP + Isocitrate => CO2 + NADPH + 2-Oxoglutarate in the cytosol. Isocitrate:NADP+ oxidoreductase (decarboxylating) (EC 1.1.1.42), encoded by CP092641_1_4821. KEGG R00267; MetaNetX MNXR100781.
- NADP + Isocitrate <=> H+ + NADPH + Oxalosuccinate in the cytosol. Isocitrate:NADP+ oxidoreductase (decarboxylating) (EC 1.1.1.42), encoded by CP092641_1_4821. KEGG R01899; MetaNetX MNXR105340.
- H+ + Oxalosuccinate => CO2 + 2-Oxoglutarate in the cytosol. oxalosuccinate carboxy-lyase (2-oxoglutarate-forming) (EC 1.1.1.42), encoded by CP092641_1_4821. KEGG R00268; MetaNetX MNXR105305.
- NADP + D-threo-Isocitric acid <=> H+ + NADPH + Oxalosuccinate in the cytosol. Isocitrate:NADP+ oxidoreductase (EC 1.1.1.42), encoded by CP092641_1_4821.
- NADP + D-erythro-Isocitric acid <=> H+ + NADPH + Oxalosuccinate in the cytosol. Isocitrate:NADP+ oxidoreductase (EC 1.1.1.42), encoded by CP092641_1_4821.
- Isocitrate <=> H2O + cis-Aconitate in the cytosol. isocitrate hydro-lyase (cis-aconitate-forming) (EC 4.2.1.3), encoded by CP092641_1_4822. KEGG R01900; MetaNetX MNXR95387.
- Citrate <=> H2O + cis-Aconitate in the cytosol. citrate hydro-lyase (cis-aconitate-forming) (EC 4.2.1.3), encoded by CP092641_1_4822. KEGG R01325; MetaNetX MNXR95386.
- D-threo-Isocitric acid <=> H2O + cis-Aconitate in the cytosol. isocitrate hydro-lyase (cis-aconitate-forming) (EC 4.2.1.3), encoded by CP092641_1_4822.
- D-erythro-Isocitric acid <=> H2O + cis-Aconitate in the cytosol. isocitrate hydro-lyase (cis-aconitate-forming) (EC 4.2.1.3), encoded by CP092641_1_4822.
- Citrate <=> D-threo-Isocitric acid in the cytosol. citrate hydroxymutase (EC 4.2.1.3), encoded by CP092641_1_4822.
- NADP + D-threo-Isocitric acid => CO2 + NADPH + 2-Oxoglutarate in the cytosol. Isocitrate:NADP+ oxidoreductase (decarboxylating) (EC 1.1.1.42), encoded by CP092641_1_4821.
- Citrate <=> D-erythro-Isocitric acid in the cytosol. citrate hydroxymutase (EC 4.2.1.3), encoded by CP092641_1_4822.
- NADP + D-erythro-Isocitric acid => CO2 + NADPH + 2-Oxoglutarate in the cytosol. Isocitrate:NADP+ oxidoreductase (decarboxylating) (EC 1.1.1.42), encoded by CP092641_1_4821.
- L-Malate <=> H2O + Fumarate in the cytosol. (S)-malate hydro-lyase (fumarate-forming) (EC 4.2.1.2), encoded by CP092641_1_116 or CP092641_1_612. KEGG R01082; MetaNetX MNXR99705.
- Fumarate + Menaquinol 8 => Succinate + Menaquinone 8 in the cytosol. fumarate reductase (EC 1.3.5.1), encoded by CP092641_1_1062.
- Succinate + Ubiquinone-8 => Fumarate + Ubiquinol-8 in the cytosol. fumarate reductase complex (i.e. FRD, involved in anaerobic respiration, repressed in aerobic respiration) (EC 1.3.5.1), encoded by CP092641_1_1062.
- Fumarate + 2-Demethylmenaquinol 8 => Succinate + 2-Demethylmenaquinone 8 in the cytosol. fumarate reductase (EC 1.3.5.1), encoded by CP092641_1_1062.
- Succinate + Ubiquinone-6 => Fumarate + Ubiquinol-6 in the cytosol. Succinic dehydrogenase (EC 1.3.5.1), encoded by CP092641_1_1062.
- Fumarate + Menaquinol6 => Succinate + Menaquinone6 in the cytosol. fumarate reductase (EC 1.3.5.1), encoded by CP092641_1_1062.
- Fumarate [cytosol] + mql7 [extracellular space] <=> Succinate [cytosol] + Menaquinone 7 [extracellular space]. succinate dehydrogenase (menaquinol 7:0 proton) (EC 1.3.5.1), encoded by CP092641_1_1062.
- L-Malate + Menaquinone6 => Oxaloacetate + Menaquinol6 in the cytosol. MDH4 (EC 1.1.5.4), no gene assigned.
- Fumarate [cytosol] + methymenaquinol 7 [extracellular space] => Succinate [cytosol] + methylmenaquinone 7 [extracellular space]. succinate dehydrogenase (methylmenaquinol 7: 0proton) (EC 1.3.5.1), encoded by CP092641_1_1062.
- L-Malate + Menaquinone 8 => Oxaloacetate + Menaquinol 8 in the cytosol. Malate dehydrogenase (menaquinone 8 as acceptor) (EC 1.1.5.4), no gene assigned.
- L-Malate + Ubiquinone-8 => Oxaloacetate + Ubiquinol-8 in the cytosol. FAD-dependent malate dehydrogenase (EC 1.1.5.4), no gene assigned.

Genes: CP092641_1_4821, CP092641_1_116, CP092641_1_612, CP092641_1_4822, CP092641_1_1062